Cysteine Metabolism in an organism or community that the file does not name
Subsystem of MegaModel for ASV00177;seqs=186095;samples=840 from 1 members (ModelSEED/MicrobiomeNotebooks), a genome-scale metabolic model of an organism or community that the file does not name. It holds 4 reactions and 5 genes.
The model file names no subsystems; reactions are grouped by the subsystem or pathway that their identifiers have in BiGG, VMH, KEGG or MetaCyc, so a group may be only a fragment of its pathway.

1. Alanyl Aminopeptidase (Cys-Gly) (AMPTASECG), EC 3.4.11.1, 3.4.11.2, 3.4.11.23, 3.4.13.-, 3.4.13.18
   L-cysteinylglycine + H2O -> L-cysteine + Glycine  (cytosol)
   Genes: ADH68_RS04850 or ADH68_RS03375
   Rhea 28786; KEGG R00899; MetaNetX MNXR95828

2. Cysteine Desulfhydrase (CYSDS), EC 4.4.1.1
   L-cysteine + H2O -> Hydrogen sulfide + Ammonium + Pyruvate  (cytosol)
   Genes: ADH68_RS09360 or ADH68_RS05965
   MetaNetX MNXR82085

3. cysteine synthase (CYSS), EC 2.5.1.47
   O-Acetyl-L-serine + Hydrogen sulfide -> Acetate + L-cysteine + H+  (cytosol)
   Genes: ADH68_RS02385
   MetaNetX MNXR30965

4. 3, 5-Bisphosphate Nucleotidase (BPNT), EC 3.1.3.7, 3.1.3.97
   H2O + adenosine 3,5-bismonophosphate(4-) -> AMP + phosphate  (cytosol)
   Rhea 10043; KEGG R00188; MetaNetX MNXR96321

Genes: ADH68_RS04850, ADH68_RS03375, ADH68_RS09360, ADH68_RS05965, ADH68_RS02385